AGORA2 Escherichia coli EC1847: Histidine metabolism
Organism: Escherichia coli EC1847
17 reactions and 21 genes.

reaction | equation | compartment | EC | gene rule | PMID
ATP phosphoribosyltransferase | ATP + 5-Phospho-alpha-D-ribose 1-diphosphate → Diphosphate + 1-(5-Phosphoribosyl)-ATP | cytosol | 2.4.2.17 | 1005542.3.2575_1.peg | -
phosphoribosyl-ATP pyrophosphatase | H2O + 1-(5-Phosphoribosyl)-ATP → H+ + Diphosphate + 1-(5-Phosphoribosyl)-AMP | cytosol | 3.6.1.31 | 1005542.3.2582_5_4.peg | -
phosphoribosyl-AMP cyclohydrolase | H2O + 1-(5-Phosphoribosyl)-AMP → 1-(5-Phosphoribosyl)-5-[(5-phosphoribosylamino)methylideneamino]imidazole-4-carboxamide | cytosol | 3.5.4.19 | 1005542.3.2582_5_4.peg | -
1-(5-phosphoribosyl)-5-[(5-phosphoribosylamino)methylideneamino)imidazole-4-carboxamide isomerase | 1-(5-Phosphoribosyl)-5-[(5-phosphoribosylamino)methylideneamino]imidazole-4-carboxamide ⇌ 5-[(5-phospho-1-deoxyribulos-1-ylamino)methylideneamino]-1-(5-phosphoribosyl)imidazole-4-carboxamide | cytosol | 5.3.1.16 | 1005542.3.2580_6.peg | -
Imidazole-glycerol-3-phosphate synthase | L-glutamine + 5-[(5-phospho-1-deoxyribulos-1-ylamino)methylideneamino]-1-(5-phosphoribosyl)imidazole-4-carboxamide → 5-Amino-1-(5-Phospho-D-ribosyl)imidazole-4-carboxamide + D-erythro-1-(Imidazol-4-yl)glycerol 3-phosphate + L-glutamate + H+ | cytosol | 2.4.2.- | 1005542.3.2579_7.peg | -
imidazoleglycerol-phosphate dehydratase | D-erythro-1-(Imidazol-4-yl)glycerol 3-phosphate → H2O + 3-(Imidazol-4-yl)-2-oxopropyl phosphate | cytosol | 4.2.1.19 | 1005542.3.2578_11_8.peg | -
Histidinol-phosphate aminotransferase (EC 2.6.1.9) | 2-Oxoglutarate + L-Histidinol phosphate ⇌ L-glutamate + 3-(Imidazol-4-yl)-2-oxopropyl phosphate | cytosol | 2.6.1.9 | 1005542.3.2577_9.peg | -
formimidoylglutamase | N-Formimidoyl-L-glutamate + H2O + H+ → Formamide + L-glutamate | cytosol | 3.5.3.8 | BE12_RS02155 | -
histidinol-phosphatase | H2O + L-Histidinol phosphate → L-Histidinol + phosphate | cytosol | 3.1.3.15 | 1005542.3.2578_11_8.peg | -
histidinol dehydrogenase | H2O + L-Histidinol + 2 NAD+ → 3 H+ + L-histidine + 2 NADH | cytosol | 1.1.1.23 | 1005542.3.2576_15.peg | -
Histidase | L-histidine → Ammonium + Urocanate | cytosol | 4.3.1.3 | WP_001301840.1 or BE12_RS29400 | -
Histidine Decarboxylase | H+ + L-histidine → CO2 + Histamine | cytosol | 4.1.1.22, 4.1.1.28 | WP_001005582.1 or BE12_RS02390 | -
L-histidinol:NAD+ oxidoreductase | L-Histidinol + NAD+ ⇌ H+ + L-Histidinal + NADH | cytosol | - | (BE12_RS12880 or WP_001302028.1) or (WP_001302028.1 or BE12_RS12880) | -
L-histidinal:NAD+ oxidoreductase | H2O + L-Histidinal + NAD+ → 2 H+ + L-histidine + NADH | cytosol | - | (WP_001302028.1 or BE12_RS12880) or (BE12_RS12880 or WP_001302028.1) | -
Imidazole Acetaldeyde Dehydrogenase | H2O + imidazole-4-acetaldehyde + NAD+ → 2 H+ + imidazol-4-ylacetate + NADH | cytosol | 1.2.1.3 | WP_000153502.1 or WP_001301920.1 or WP_001075666.1 or WP_000048659.1 or WP_000115947.1 | -
iad[c] amidohydrolase | H2O + Indole-3-acetamide → indole-3-acetate + Ammonium | cytosol | 3.5.1.4 | BE12_RS23920 | -
N-Formyl-L-aspartate amidohydrolase | H2O + N-Formyl-L-aspartate ⇌ L-aspartate + Formate | cytosol | - | BE12_RS14605 | -